KBase model GCF_000013425.1: genome-scale metabolic model of Staphylococcus aureus subsp. aureus NCTC 8325

The model has 1266 reactions, 1112 metabolites and 747 genes. Metabolites by compartment: cytosol 987, extracellular space 125.
The model file names no subsystems; reactions are grouped by the subsystem or pathway that their identifiers have in BiGG, VMH, KEGG or MetaCyc, so a group may be only a fragment of its pathway.

Subsystems (reactions, genes):
- Reactions with no subsystem: 252, 182
- Exchange and demand reactions: 127, 0
- Glycerophospholipid metabolism: 87, 15
- Transport: 85, 78
- Purine metabolism: 58, 47
- Pyrimidine metabolism: 58, 36
- Transport, Inner Membrane: 36, 50
- Fatty acid biosynthesis: 29, 13
- Glycine, serine and threonine metabolism: 26, 30
- Glycolysis / Gluconeogenesis: 23, 28
- Arginine and proline metabolism: 22, 22
- Porphyrin and chlorophyll metabolism: 21, 13
- Phenylalanine, tyrosine and tryptophan biosynthesis: 19, 17
- Folate biosynthesis: 15, 11
- Valine, leucine and isoleucine degradation: 15, 9
- Ubiquinone and other terpenoid-quinone biosynthesis: 15, 10
- Histidine metabolism: 15, 15
- Pentose phosphate pathway: 15, 14
- Amino sugar and nucleotide sugar metabolism: 14, 18
- Cysteine and methionine metabolism: 12, 12
- Fatty acid elongation: 12, 5
- Nicotinate and nicotinamide metabolism: 12, 8
- Pantothenate and CoA biosynthesis: 11, 11
- Terpenoid backbone biosynthesis: 11, 11
- Alanine, aspartate and glutamate metabolism: 11, 13
- Pyruvate metabolism: 10, 12
- Oxidative Phosphorylation: 10, 16
- Citrate cycle (TCA cycle): 10, 8
- Lysine biosynthesis: 10, 7
- Transport, extracellular: 10, 7
- Inorganic Ion Transport and Metabolism: 9, 15
- Riboflavin metabolism: 9, 5
- One carbon pool by folate: 8, 5
- Valine, leucine and isoleucine biosynthesis: 8, 6
- Glyoxylate and dicarboxylate metabolism: 8, 10
- Peptidoglycan biosynthesis: 7, 4
- Thiamine metabolism: 7, 5
- Galactose metabolism: 6, 10
- Propanoate metabolism: 6, 4
- Pentose and glucuronate interconversions: 5, 6
- Cofactor and Prosthetic Group Biosynthesis: 4, 2
- Methane metabolism: 4, 5
- Phenylalanine metabolism: 4, 6
- Nitrogen metabolism: 4, 3
- Fatty Acid Degradation: 4, 6
- Biotin metabolism: 4, 4
- beta-Alanine metabolism: 4, 4
- Lysine degradation: 3, 2
- Vitamin B6 metabolism: 3, 4
- Transport, Vacuolar: 3, 2
- Fructose and mannose metabolism: 3, 4
- D-Alanine metabolism: 3, 2
- Butanoate metabolism: 3, 4
- Alternate Carbon Metabolism: 3, 3
- Citric Acid Cycle: 3, 5
- D-Glutamine and D-glutamate metabolism: 3, 3
- Naphthalene degradation: 3, 1
- Glycerolipid metabolism: 3, 5
- Starch and sucrose metabolism: 2, 2
- glycerol-3-phosphate to cytochrome bo oxidase electron transfer: 2, 1
- Taurine and hypotaurine metabolism: 2, 2
- Inositol phosphate metabolism: 2, 1
- Carbon fixation in photosynthetic organisms: 2, 3
- Aminobenzoate degradation: 2, 2
- Transport, Outer Membrane Porin: 2, 3
- superpathway of chorismate metabolism: 2, 1
- Streptomycin biosynthesis: 2, 2
- Glutathione metabolism: 2, 4
- adenosylcobalamin biosynthesis II (aerobic): 2, 1
- aerobic respiration I (cytochrome c): 2, 6
- long-chain fatty acid activation: 2, 3
- Valine, leucine, and isoleucine metabolism: 2, 2
- Biosynthesis of siderophore group nonribosomal peptides: 1, 1
- S-adenosyl-L-methionine cycle I: 1, 1
- (aminomethyl)phosphonate degradation: 1, 1
- Methionine Metabolism: 1, 1
- Cysteine Metabolism: 1, 2
- Polycyclic aromatic hydrocarbon degradation: 1, 1
- Purine and Pyrimidine Biosynthesis: 1, 1
- poly(ribitol phosphate) wall teichoic acid biosynthesis I (B. subtilis): 1, 1
- Cyanoamino acid metabolism: 1, 1
- glycerol degradation I: 1, 1
- Butirosin and neomycin biosynthesis: 1, 1
- Teichoic acid biosynthesis: 1, 2
- superpathway of phospholipid biosynthesis I (bacteria): 1, 2
- Peptidoglycan Metabolism: 1, 1
- Synthesis and degradation of ketone bodies: 1, 1
- Transport, periplasmatic: 1, 1
- Lipoic acid metabolism: 1, 2
- superoxide radicals degradation: 1, 2
- TCA cycle VII (acetate-producers): 1, 2
- Dioxin degradation: 1, 1
- rubber biosynthesis: 1, 1
- Lipids: 1, 1
- glycerol degradation V: 1, 3
- heterolactic fermentation: 1, 1
- ATP biosynthesis: 1, 5
- Carbohydrates and related molecules: 1, 1
- superpathway of methylglyoxal degradation: 1, 2
- ophiobolin F biosynthesis: 1, 2
- enterobacterial common antigen biosynthesis: 1, 1
- Quinone Biosynthesis: 1, 2
- pyruvate fermentation to hexanol (engineered): 1, 1
- pyruvate to cytochrome bo oxidase electron transfer: 1, 1
- Methionine and cysteine metabolism: 1, 1
- Central Metabolism: 1, 2
- Carbon fixation pathways in prokaryotes: 1, 3
- superpathway of cytosolic glycolysis (plants), pyruvate dehydrogenase and TCA cycle: 1, 2
- Channel-type facilitator: 1, 1
- Styrene degradation: 1, 1
- Nucleotide Metabolism: 1, 1
- arsenic detoxification (mammals): 1, 1
- superpathway of histidine, purine, and pyrimidine biosynthesis: 1, 1
- Tryptophan metabolism: 1, 1
- Sulfur metabolism: 1, 1
- sedoheptulose bisphosphate bypass: 1, 1
- pyruvate fermentation to ethanol II: 1, 1
- pentose phosphate pathway (oxidative branch) I: 1, 1
- Fatty acid activation: 1, 3
- Benzoate degradation: 1, 1
- trehalose biosynthesis I: 1, 0
- L-lysine biosynthesis I: 1, 0
- Fatty acid synthesis: 1, 0
- Fatty Acid Metabolism: 1, 0
- Fatty acid oxidation: 1, 0

Biomass reaction GramPositiveBiomass auto biomass: 41.2914 ATP + 0.00793966 NAD + 0.00793966 NADP + 0.00793966 CoA + 0.00793966 FAD + 0.00793966 Pyridoxal phosphate + 0.00793966 S-Adenosyl-L-methionine + 0.261005 L-Glutamate + 0.00793966 Heme + 0.00793966 Mn2+ + 0.409331 Glycine + 0.00793966 Zn2+ + 0.267561 L-Alanine + 0.0424026 GTP + 0.323695 L-Lysine + 0.148326 L-Aspartate + 0.00793966 GSH + 0.00793966 Sulfate + 0.193398 L-Arginine + 0.0261242 CTP + 0.261005 L-Glutamine + 0.216753 L-Serine + 0.00793966 TPP + 0.00793966 Cu2+ + 0.113498 L-Methionine + 0.0282247 UTP + 0.00793966 Ca2+ + 0.0544956 L-Tryptophan + 0.176189 L-Phenylalanine + 41.257 H+ + 0.11104 L-Tyrosine + 0.056954 L-Cysteine + 0.00793966 Tetrahydrofolate + 0.00793966 Cl- + 0.34746 L-Leucine + 0.0180352 dATP + 0.00793966 Putrescine + 0.0819482 L-Histidine + 0.161028 L-Proline + 0.148326 L-Asparagine + 0.00793966 Co2+ + 0.307716 L-Valine + 0.186842 L-Threonine + 0.00793966 Calomide + 0.00793966 10-Formyltetrahydrofolate + 0.00793966 K+ + 0.00793966 Riboflavin + 0.00884291 dGTP + 0.00793966 Mg + 0.00793966 Spermidine + 0.270429 L-Isoleucine + 0.00793966 5-Methyltetrahydrofolate + 0.00884291 dCTP + 0.0180352 TTP + 0.00793966 Siroheme + 0.00180606 Bactoprenyl diphosphate + 0.00793966 Fe2+ + 0.00793966 fe3 + 0.00180606 tcam + 0.00793966 ACP + 0.00793966 2-Demethylmenaquinone 8 + 0.00793966 Menaquinone 8 + 0.00858713 phosphatidylethanolamine dioctadecanoyl + 0.00858713 Phosphatidylglycerol dioctadecanoyl + 0.00793966 Ubiquinone-8 + 0.00180606 Peptidoglycan polymer (n subunits) + 0.00180606 glycerol teichoic acid (n=45), linked, unsubstituted + 0.00180606 glycerol teichoic acid (n=45), linked, D-ala substituted + 0.00180606 glycerol teichoic acid (n=45), linked, glucose substituted + 0.00858713 Diisoheptadecanoylphosphatidylethanolamine + 0.00858713 Dianteisoheptadecanoylphosphatidylethanolamine + 0.00858713 Diisoheptadecanoylphosphatidylglycerol + 0.00858713 Dianteisoheptadecanoylphosphatidylglycerol + 0.00180606 Stearoyllipoteichoic acid (n=24), linked, unsubstituted + 0.00180606 Isoheptadecanoyllipoteichoic acid (n=24), linked, unsubstituted + 0.00180606 Anteisoheptadecanoyllipoteichoic acid (n=24), linked, unsubstituted + 0.00180606 Stearoyllipoteichoic acid (n=24), linked, glucose substituted + 0.00180606 Isoheptadecanoyllipoteichoic acid (n=24), linked, glucose substituted + 0.00180606 Anteisoheptadecanoyllipoteichoic acid (n=24), linked, glucose substituted + 0.00180606 Stearoyllipoteichoic acid (n=24), linked, N-acetyl-D-glucosamine + 0.00180606 Isoheptadecanoyllipoteichoic acid (n=24), linked, N-acetyl-D-glucosamine + 0.00180606 Anteisoheptadecanoyllipoteichoic acid (n=24), linked, N-acetyl-D-glucosamine + 0.00180606 Stearoyllipoteichoic acid (n=24), linked, D-alanine substituted + 0.00180606 Isoheptadecanoyllipoteichoic acid (n=24), linked, D-alanine substituted + 0.00180606 Anteisoheptadecanoyllipoteichoic acid (n=24), linked, D-alanine substituted + 0.00858713 Stearoylcardiolipin (B. subtilis) + 0.00858713 Isoheptadecanoylcardiolipin (B. subtilis) + 0.00858713 Anteisoheptadecanoylcardiolipin (B. subtilis) + Protein biosynthesis + DNA replication + RNA transcription => 45.354 H2O + 41.257 ADP + 41.2491 Phosphate + 0.184903 PPi + 0.00793966 Dimethylbenzimidazole + 0.00793966 Cobinamide + Biomass + 0.00793966 apo-ACP + 0.00722423 Peptidoglycan polymer (n-1 subunits)